Model Exported from COBRA Toolbox (emilpaulitz/PCM): MetaCyc:D-galactose degradation I (Leloir pathway)
Organism: an organism or community that the file does not name
10 reactions and 2 genes.

1. Phosphoglucomutase, EC 5.4.2.2
   beta-D-glucose 6-phosphate + 0.0395666 prot_G01382 => Glucose 1-phosphate  (chloroplast)
   Genes: ATSah_0_5G50160
   KEGG R08639; MetaNetX MNXR145962

2. Phosphoglucomutase (reversible), EC 5.4.2.2
   Glucose 1-phosphate + 0.116648 prot_G01382 => beta-D-glucose 6-phosphate  (chloroplast)
   Genes: ATSah_0_5G50160
   KEGG R08639; MetaNetX MNXR145962

3. UDP-glucose:alpha-D-galactose-1-phosphate uridylyltransferase (reversible), EC 2.7.7.12
   UDP-alpha-D-galactose + 2 H+, proton + Glucose 1-phosphate + 0.447002 prot_standard => UDP-Glucose + alpha-D-Galactose 1-phosphate  (chloroplast)
   Rhea 13989, 13990; KEGG R00955; MetaNetX MNXR152269
   Note: Evidence and GPR from Uniprot or BRENDA

4. UDP-glucose:alpha-D-galactose-1-phosphate uridylyltransferase, EC 2.7.7.12
   UDP-Glucose + alpha-D-Galactose 1-phosphate + 0.447002 prot_standard => UDP-alpha-D-galactose + 2 H+, proton + Glucose 1-phosphate  (chloroplast)
   Rhea 13989, 13990; KEGG R00955; MetaNetX MNXR152269
   Note: Evidence and GPR from Uniprot or BRENDA

5. UDPG epimerase (reversible), EC 5.1.3.2
   UDP-alpha-D-galactose + 0.188349 prot_G00622 => UDP-Glucose  (chloroplast)
   Genes: ATSah_0_2G39230
   Rhea 22168, 22169; KEGG R00291; MetaNetX MNXR152254

6. UDPG epimerase, EC 5.1.3.2
   UDP-Glucose + 0.188349 prot_G00622 => UDP-alpha-D-galactose  (chloroplast)
   Genes: ATSah_0_2G39230
   Rhea 22168, 22169; KEGG R00291; MetaNetX MNXR152254

7. ATP:alpha-D-galactose 1-phosphotransferase, EC 2.7.1.6
   Adenosine 5-triphosphate + H+, proton + alpha-D-Galactose + 0.447002 prot_standard => Adenosine 5-diphosphate + alpha-D-Galactose 1-phosphate  (chloroplast)
   Rhea 13553, 13554; KEGG R01092; MetaNetX MNXR198785
   Note: Evidence and GPR from Uniprot or BRENDA

8. ATP:alpha-D-galactose 1-phosphotransferase (reversible), EC 2.7.1.6
   Adenosine 5-diphosphate + alpha-D-Galactose 1-phosphate + 0.447002 prot_standard => Adenosine 5-triphosphate + H+, proton + alpha-D-Galactose  (chloroplast)
   Rhea 13553, 13554; KEGG R01092; MetaNetX MNXR198785
   Note: Evidence and GPR from Uniprot or BRENDA

9. alpha-D-glucose 1,6-phosphomutase, EC 5.4.2.2
   2 H+, proton + Glucose 1-phosphate + 0.116648 prot_G01382 => D-Glucose 6-phosphate  (chloroplast)
   Genes: ATSah_0_5G50160
   KEGG R08639; MetaNetX MNXR145962

10. alpha-D-glucose 1,6-phosphomutase (reversible), EC 5.4.2.2
   D-Glucose 6-phosphate + 0.0395666 prot_G01382 => 2 H+, proton + Glucose 1-phosphate  (chloroplast)
   Genes: ATSah_0_5G50160
   KEGG R08639; MetaNetX MNXR145962